# DNA replication - Arthrobacter sp. ZXY-2
KEGG pathway arx03030
Organism: Arthrobacter sp. ZXY-2 (Prokaryotes > Bacteria > Actinomycetota > Arthrobacter)
Projected from a reference pathway through KEGG orthologs, so not all of it need apply to this organism.
Class: Genetic Information Processing > Replication and repair

## Genes
* dnaQ (ARZXY2_4703): bifunctional ATP-dependent DNA helicase/DNA polymerase III subunit epsilon [K02342; EC 2.7.7.7]
* dnaQ (ARZXY2_1128): exonuclease [K02342; EC 2.7.7.7]
* dnaQ (ARZXY2_944): DNA polymerase III subunit epsilon [K02342; EC 2.7.7.7]
* dnaE (ARZXY2_2262): DNA polymerase III subunit alpha [K02337; EC 2.7.7.7]
* dnaX (ARZXY2_3314): DNA polymerase III subunit gamma/tau [K02343; EC 2.7.7.7]
* holB (ARZXY2_3143): DNA polymerase III subunit delta' [K02341; EC 2.7.7.7]
* holA (ARZXY2_1721): DNA polymerase III subunit delta [K02340; EC 2.7.7.7]
* dnaN (ARZXY2_3897): DNA polymerase III subunit beta [K02338; EC 2.7.7.7]
* dnaB (ARZXY2_3958): DNA helicase [K02314; EC 5.6.2.3]
* dnaG (ARZXY2_4084): DNA primase [K02316; EC 2.7.7.101]
* dnaG (ARZXY2_2554): DNA primase [K02316; EC 2.7.7.101]
* ARZXY2_4441: single-stranded DNA-binding protein [K03111]
* ARZXY2_4480: single-stranded DNA-binding protein [K03111]
* ARZXY2_1301: hypothetical protein [K03111]
* ssb (ARZXY2_1567): single-stranded DNA-binding protein [K03111]
* ssb (ARZXY2_2493): single-stranded DNA-binding protein [K03111]
* ssb (ARZXY2_3944): single-stranded DNA-binding protein [K03111]
* ARZXY2_4949: hypothetical protein [K03111]
* rnhA (ARZXY2_3008): Ribonuclease H [K03469; EC 3.1.26.4]
* rnhB (ARZXY2_1466): ribonuclease HII [K03470; EC 3.1.26.4]
* polA (ARZXY2_1915): DNA polymerase I [K02335; EC 2.7.7.7]
* ligB (ARZXY2_2599): DNA ligase [K01972; EC 6.5.1.2]
